aa_id (SysBioChalmers/nomenclature-toolbox): Phenylalanine, tyrosine and tryptophan biosynthesis
Organism: an organism or community that the file does not name
14 reactions and 12 genes.
The model file names no subsystems; reactions are grouped by the subsystem or pathway that their identifiers have in BiGG, VMH, KEGG or MetaCyc, so a group may be only a fragment of its pathway.

reaction | equation | compartment | EC | gene rule | PMID
rxn01332_c0: Phosphoenolpyruvate:D-erythrose-4-phosphate | H2O + Phosphoenolpyruvate + D-Erythrose4-phosphate => H+ + Phosphate + DAHP | cytosol | 2.5.1.54, 4.1.2.15 | kb|g.84.peg.1720 | -
rxn02212_c0: 2-Dehydro-3-deoxy-D-arabino-heptonate 7-phosphate phosphate-lyase | DAHP => H+ + Phosphate + 5-Dehydroquinate | cytosol | 4.2.3.4 | kb|g.84.peg.1871 | -
rxn02213_c0: 3-Dehydroquinate hydro-lyase | 5-Dehydroquinate => H2O + 3-Dehydroshikimate | cytosol | 4.2.1.10 | kb|g.84.peg.1710 | -
rxn01740_c0: Shikimate:NADP+ 5-oxidoreductase | NADP + Shikimate <=> H+ + NADPH + 3-Dehydroshikimate | cytosol | 1.1.1.25, 1.1.1.282 | kb|g.84.peg.1435 | -
rxn01270_c0: L-Aspartate:2-oxoglutarate aminotransferase | Oxaloacetate + Pretyrosine <=> L-Aspartate + Prephenate | cytosol | 2.6.1.57, 2.6.1.78 | kb|g.84.peg.948 | -
rxn01269_c0: Prephenate:NADP+ oxidoreductase(decarboxylating) | NADP + Prephenate => CO2 + NADPH + p-hydroxyphenylpyruvate | cytosol | 1.3.1.13 | kb|g.84.peg.780 | -
rxn01268_c0: Prephenate:NAD+ oxidoreductase(decarboxylating) | NAD + Prephenate => CO2 + NADH + p-hydroxyphenylpyruvate | cytosol | 1.3.1.12 | kb|g.84.peg.780 | -
rxn01255_c0: 5-O-(1-Carboxyvinyl)-3-phosphoshikimate phosphate-lyase | 5-O--1-Carboxyvinyl-3-phosphoshikimate => H+ + Phosphate + Chorismate | cytosol | 4.2.3.5 | kb|g.84.peg.997 | -
rxn02508_c0: N-(5-Phospho-beta-D-ribosyl)anthranilate ketol-isomerase | N-5-phosphoribosyl-anthranilate <=> 1-(2-carboxyphenylamino)-1-deoxyribulose 5-phosphate | cytosol | 5.3.1.24 | kb|g.84.peg.1481 | -
rxn02507_c0: 1-(2-Carboxyphenylamino)-1-deoxy-D-ribulose-5-phosphate | H+ + 1-(2-carboxyphenylamino)-1-deoxyribulose 5-phosphate <=> CO2 + H2O + Indoleglycerol phosphate | cytosol | 4.1.1.48 | kb|g.84.peg.1067 | -
rxn01682_c0: (1S,2R)-1-C-(indol-3-yl)glycerol 3-phosphate | Indoleglycerol phosphate <=> Glyceraldehyde3-phosphate + indol | cytosol | 4.1.2.8, 4.2.1.20 | (kb|g.84.peg.1811) and (kb|g.84.peg.1937) | -
rxn00474_c0: L-Serine hydro-lyase (adding indoleglycerol-phosphate) | L-Serine + indol => H2O + L-Tryptophan | cytosol | 4.2.1.122, 4.2.1.20 | (kb|g.84.peg.1811) and (kb|g.84.peg.1937) | -
rxn00791_c0: N-(5-Phospho-D-ribosyl)anthranilate:pyrophosphate | PPi + N-5-phosphoribosyl-anthranilate <=> PRPP + Anthranilate | cytosol | 2.4.2.18 | kb|g.84.peg.1905 | -
rxn00726_c0: Chorismate pyruvate-lyase (amino-accepting) | H+ + H2O + Pyruvate + Anthranilate => NH3 + Chorismate | cytosol | 4.1.3.27 | unknown gene | -